Organism: Mus musculus
Category: Metabolic
Propagated by homology from PW042151

Description:
A triglyceride (TG, triacylglycerol, TAG, or triacylglyceride) is an ester derived from glycerol and three fatty acids. Triglycerides are the main constituents of body fat in humans and other animals, as well as vegetable fat. They are also present in the blood to enable the bidirectional transference of adipose fat and blood glucose from the liver, and are a major component of human skin oils. (Wikipedia) De novo biosynthesis of triglycerides is also known as the phosphatidic acid pathway, and it is mainly associated with the liver and adipose tissue. All membrane-localized enzymes are coloured dark green in the image. First, dihydroxyacetone phosphate (or glycerone phosphate) from glycolysis is used by the cytosolic enzyme glycerol-3-phosphate dehydrogenase [NAD(+)] to synthesize sn-glycerol 3-phosphate. Second, the mitochondrial outer membrane enzyme glycerol-3-phosphate acyltransferase esterifies an acyl-group to the sn-1 position of sn-glycerol 3-phosphate to form 1-acyl-sn-glycerol 3-phosphate (lysophosphatidic acid or LPA). The next three steps are localized to the endoplasmic reticulum membrane. The enzyme 1-acyl-sn-glycerol-3-phosphate acyltransferase converts LPA into phosphatidic acid (1,2-diacyl-sn-glycerol 3-phosphate) by esterifying an acyl-group to the sn-2 position of the glycerol backbone. Next, magnesium-dependent phosphatidate phosphatase catalyzes the conversion of phosphatidic acid into diacylglycerol. Last, the enzyme diacylglycerol O-acyltransferase synthesizes triacylglycerol from diacylglycerol and a fatty acyl-CoA.

Proteins:
Glycerol-3-phosphate dehydrogenase [NAD(+)], cytoplasmic (Gpd1, P13707)

Metabolites:
Anteisopentacosanoyl-CoA; Coenzyme A; DG(i-21:0/i-12:0/0:0); Dihydroxyacetone phosphate; Glycerol 3-phosphate; Hydrogen Ion; Isododecanoyl-CoA; Isoheneicosanoyl-CoA; LysoPA(i-21:0/0:0); NAD; NADH; PA(i-21:0/i-12:0); Phosphate; TG(i-21:0/i-12:0/a-25:0); Water

Reactions among these elements:
1. Dihydroxyacetone phosphate + NADH => Glycerol 3-phosphate + NAD; enzyme: Glycerol-3-phosphate dehydrogenase [NAD(+)], cytoplasmic (Gpd1)
2. Isoheneicosanoyl-CoA + Glycerol 3-phosphate => Coenzyme A + LysoPA(i-21:0/0:0); enzyme: Glycerol-3-phosphate acyltransferase (Gpam)
3. LysoPA(i-21:0/0:0) + Isododecanoyl-CoA => Coenzyme A + PA(i-21:0/i-12:0); enzyme: 1-Acyl-sn-glycerol-3-phosphate acyltransferase (Agpat2)
4. PA(i-21:0/i-12:0) + Water => DG(i-21:0/i-12:0/0:0) + Phosphate; enzyme: Phosphatidate phosphatase (Lpin1)
5. DG(i-21:0/i-12:0/0:0) + Anteisopentacosanoyl-CoA => TG(i-21:0/i-12:0/a-25:0) + Coenzyme A; enzyme: Diacylglycerol O-acyltransferase

Pathway: De Novo Triacylglycerol Biosynthesis TG(i-21:0/i-12:0/a-25:0) (PW150149)